450.90 (emmamglass/PATHGENN): Lysine biosynthesis
Organism: Legionella longbeachae
11 reactions and 18 genes.
The model file names no subsystems; reactions are grouped by the subsystem or pathway that their identifiers have in BiGG, VMH, KEGG or MetaCyc, so a group may be only a fragment of its pathway.
The model names genes by KEGG entries, such as llo:LLO_0839. These are probably homologs, not this organism's own genes.

1. N-Succinyl-LL-2,6-diaminoheptanedioate amidohydrolase, EC 3.5.1.18
   N-Succinyl-L-2,6-diaminopimelate + H2O <-> Succinate + LL-2,6-Diaminopimelate  (cytosol)
   Genes: llo:LLO_0839 or pho:PH0265 or haer:DU502_09795

2. Ll-Dap Aminotransferase, EC 2.6.1.83
   2-Oxoglutarate + LL-2,6-Diaminopimelate -> H2O + L-Glutamate + H+ + tetrahydrodipicolinate  (cytosol)
   Genes: mpy:Mpsy_0364

3. N-Succinyl-L-2,6-Diaminoheptanedioate:2-Oxoglutarate Amino-Transferase, EC 2.6.1.17
   2-Oxoglutarate + N-Succinyl-L-2,6-diaminopimelate <-> L-Glutamate + N-Succinyl-L-2-amino-6-oxopimelate  (cytosol)
   Genes: llo:LLO_0059

4. Succinyl-Coa:2,3,4,5-Tetrahydropyridine-2,6-Dicarboxylate N-Succinyltransferase, EC 2.3.1.117
   H2O + Succinyl-CoA + tetrahydrodipicolinate <-> N-Succinyl-L-2-amino-6-oxopimelate + CoA  (cytosol)
   Genes: llo:LLO_0840

5. (S)-2,3,4,5-tetrahydropyridine-2,6-dicarboxylate:NAD(P)+ oxidoreductase, EC 1.3.1.26
   tetrahydrodipicolinate + NAD <-> Dihydrodipicolinate + NADH + H+  (cytosol)
   Genes: llo:LLO_3269

6. (S)-2,3,4,5-tetrahydropyridine-2,6-dicarboxylate:NAD(P)+ oxidoreductase, EC 1.3.1.26
   NADP + tetrahydrodipicolinate <-> NADPH + H+ + Dihydrodipicolinate  (cytosol)
   Genes: llo:LLO_3269

7. DAPE, EC 5.1.1.7
   LL-2,6-Diaminopimelate <-> meso-2,6-Diaminopimelate  (cytosol)
   Genes: llo:LLO_0526

8. Udp-N-Acetylmuramoyl-L-Alanyl-D-Glutamate:(L)-Meso-2,6-Diaminoheptanedioate Gamma-Ligase (Adp-Forming), EC 6.3.2.13
   meso-2,6-Diaminopimelate + UDP-N-acetylmuramoyl-L-alanyl-D-glutamate + ATP -> UDP-N-acetylmuramoyl-L-alanyl-D-gamma-glutamyl-meso-2-6-diaminopimelate + ADP + Phosphate + H+  (cytosol)
   Genes: llo:LLO_0858

9. UDP-N-acetylmuramoyl-L-alanyl-D-glutamyl-meso-2,6-diaminopimeloyl-D-alanyl-D-alanine synthetase, EC 6.3.2.10, 6.3.2.15
   Ala-Ala + ATP + UDP-N-acetylmuramoyl-L-alanyl-D-gamma-glutamyl-meso-2-6-diaminopimelate <-> ADP + Phosphate + H+ + UDP-N-acetylmuramoyl-L-alanyl-D-glutamyl-6-carboxy-L-lysyl-D-alanyl- D-alanine  (cytosol)
   Genes: net:Neut_0908 or hmo:HM1_1592 or dsf:UWK_01734 or llo:LLO_2760 or halk:CUU95_12670

10. DAP-decarboxylase, EC 4.1.1.20
   H+ + meso-2,6-Diaminopimelate -> CO2 + L-Lysine  (cytosol)
   Genes: llo:LLO_1101 or lcj:NCTC11976_01892

11. N6-(L-1,3-Dicarboxypropyl)-L-Lysine:Nad+ Oxidoreductase (L-Lysine-Forming), EC 1.5.1.7
   Saccharopine + H2O + NAD <-> L-Lysine + NADH + 2-Oxoglutarate + H+  (cytosol)
   Genes: mana:MAMMFC1_02826 or bxe:Bxe_A1992